Reactions with no subsystem in an organism or community that the file does not name (part 171 of 494)
Subsystem of ME_matrix_GlcAer_WT (opencobra/cobratoolbox), a genome-scale metabolic model of an organism or community that the file does not name. It holds 61636 reactions.

- 169 H2O + rib_70_elo1_b2687_1_cplx -> 169 EF-G.GDP + 169 EF-Tu.GDP + 11 ala1_tRNA + ala2_tRNA + 7 arg1_tRNA + argU_tRNA + 2 argX_tRNA + 9 asn1_tRNA + 11 asp1_tRNA + 3 cysT_tRNA + fmet_tRNA + 9 gln1_tRNA + 14 glu1_tRNA + 8 gly1_tRNA + glyU_tRNA + 338 H+ + 7 hisR_tRNA + 10 ile1_tRNA + 10 leu1_tRNA + 3 leu2_tRNA + leuU_tRNA + leuZ_tRNA + 6 lys1_tRNA + 8 met1_tRNA + 850 mg2 + 6 phe1_tRNA + 338 Phosphate + 5 pro1_tRNA + pro2_tRNA + 3 proM_tRNA + rib_70_elo2_b2687_1_cplx + 2 ser3_tRNA + 4 serV_tRNA + 5 thr1_tRNA + thr2_tRNA + thr3_tRNA + 2 thrU_tRNA + trpT_tRNA + 3 tyr1_tRNA + 8 val1_tRNA + 2 val2_tRNA + 2 val3_tRNA. tl_elo_b2687_1_rib2, no gene assigned.
- 850 EF-G.GTP + 55 EF-Tu.GTP.ala1-tRNA + 5 EF-Tu.GTP.ala2-tRNA + 35 EF-Tu.GTP.arg1-tRNA + 5 EF-Tu.GTP.argU-tRNA + 10 EF-Tu.GTP.argX-tRNA + 45 EF-Tu.GTP.asn1-tRNA + 55 EF-Tu.GTP.asp1-tRNA + 15 EF-Tu.GTP.cysT-tRNA + 45 EF-Tu.GTP.gln1-tRNA + 70 EF-Tu.GTP.glu1-tRNA + 40 EF-Tu.GTP.gly1-tRNA + 5 EF-Tu.GTP.glyU-tRNA + 35 EF-Tu.GTP.hisR-tRNA + 55 EF-Tu.GTP.ile1-tRNA + 50 EF-Tu.GTP.leu1-tRNA + 15 EF-Tu.GTP.leu2-tRNA + 5 EF-Tu.GTP.leuU-tRNA + 5 EF-Tu.GTP.leuZ-tRNA + 30 EF-Tu.GTP.lys1-tRNA + 40 EF-Tu.GTP.met1-tRNA + 30 EF-Tu.GTP.phe1-tRNA + 25 EF-Tu.GTP.pro1-tRNA + 5 EF-Tu.GTP.pro2-tRNA + 15 EF-Tu.GTP.proM-tRNA + 10 EF-Tu.GTP.ser3-tRNA + 20 EF-Tu.GTP.serV-tRNA + 25 EF-Tu.GTP.thr1-tRNA + 5 EF-Tu.GTP.thr2-tRNA + 5 EF-Tu.GTP.thr3-tRNA + 10 EF-Tu.GTP.thrU-tRNA + 5 EF-Tu.GTP.trpT-tRNA + 15 EF-Tu.GTP.tyr1-tRNA + 40 EF-Tu.GTP.val1-tRNA + 10 EF-Tu.GTP.val2-tRNA + 10 EF-Tu.GTP.val3-tRNA + 4250 mg2 + rib_ini_b2687_5 -> rib_70_elo1_b2687_5_cplx. tl_elo_b2687_5_rib1, no gene assigned.
- 845 H2O + rib_70_elo1_b2687_5_cplx -> 845 EF-G.GDP + 845 EF-Tu.GDP + 55 ala1_tRNA + 5 ala2_tRNA + 35 arg1_tRNA + 5 argU_tRNA + 10 argX_tRNA + 45 asn1_tRNA + 55 asp1_tRNA + 15 cysT_tRNA + 5 fmet_tRNA + 45 gln1_tRNA + 70 glu1_tRNA + 40 gly1_tRNA + 5 glyU_tRNA + 1690 H+ + 35 hisR_tRNA + 50 ile1_tRNA + 50 leu1_tRNA + 15 leu2_tRNA + 5 leuU_tRNA + 5 leuZ_tRNA + 30 lys1_tRNA + 40 met1_tRNA + 4250 mg2 + 30 phe1_tRNA + 1690 Phosphate + 25 pro1_tRNA + 5 pro2_tRNA + 15 proM_tRNA + rib_70_elo2_b2687_5_cplx + 10 ser3_tRNA + 20 serV_tRNA + 25 thr1_tRNA + 5 thr2_tRNA + 5 thr3_tRNA + 10 thrU_tRNA + 5 trpT_tRNA + 15 tyr1_tRNA + 40 val1_tRNA + 10 val2_tRNA + 10 val3_tRNA. tl_elo_b2687_5_rib2, no gene assigned.
- 7755 EF-G.GTP + 525 EF-Tu.GTP.ala1-tRNA + 135 EF-Tu.GTP.ala2-tRNA + 450 EF-Tu.GTP.arg1-tRNA + 30 EF-Tu.GTP.argW-tRNA + 30 EF-Tu.GTP.argX-tRNA + 270 EF-Tu.GTP.asn1-tRNA + 405 EF-Tu.GTP.asp1-tRNA + 135 EF-Tu.GTP.cysT-tRNA + 210 EF-Tu.GTP.gln1-tRNA + 90 EF-Tu.GTP.gln2-tRNA + 645 EF-Tu.GTP.glu1-tRNA + 510 EF-Tu.GTP.gly1-tRNA + 45 EF-Tu.GTP.glyT-tRNA + 45 EF-Tu.GTP.glyU-tRNA + 105 EF-Tu.GTP.hisR-tRNA + 450 EF-Tu.GTP.ile1-tRNA + 15 EF-Tu.GTP.ile2-tRNA + 510 EF-Tu.GTP.leu1-tRNA + 75 EF-Tu.GTP.leu2-tRNA + 120 EF-Tu.GTP.leuU-tRNA + 90 EF-Tu.GTP.leuZ-tRNA + 345 EF-Tu.GTP.lys1-tRNA + 180 EF-Tu.GTP.met1-tRNA + 330 EF-Tu.GTP.phe1-tRNA + 210 EF-Tu.GTP.pro1-tRNA + 60 EF-Tu.GTP.pro2-tRNA + 15 EF-Tu.GTP.proL-tRNA + 90 EF-Tu.GTP.proM-tRNA + 30 EF-Tu.GTP.ser1-tRNA + 165 EF-Tu.GTP.ser2-tRNA + 105 EF-Tu.GTP.ser3-tRNA + 15 EF-Tu.GTP.serT-tRNA + 135 EF-Tu.GTP.serV-tRNA + 165 EF-Tu.GTP.thr1-tRNA + 75 EF-Tu.GTP.thr2-tRNA + 105 EF-Tu.GTP.thr3-tRNA + 90 EF-Tu.GTP.thrU-tRNA + 120 EF-Tu.GTP.trpT-tRNA + 315 EF-Tu.GTP.tyr1-tRNA + 195 EF-Tu.GTP.val1-tRNA + 45 EF-Tu.GTP.val2-tRNA + 75 EF-Tu.GTP.val3-tRNA + 38775 mg2 + rib_ini_b2688_15 -> rib_70_elo1_b2688_15_cplx. tl_elo_b2688_15_rib1, no gene assigned.
- 7740 H2O + rib_70_elo1_b2688_15_cplx -> 7740 EF-G.GDP + 7740 EF-Tu.GDP + 525 ala1_tRNA + 120 ala2_tRNA + 450 arg1_tRNA + 30 argW_tRNA + 30 argX_tRNA + 270 asn1_tRNA + 405 asp1_tRNA + 135 cysT_tRNA + 15 fmet_tRNA + 210 gln1_tRNA + 90 gln2_tRNA + 645 glu1_tRNA + 510 gly1_tRNA + 45 glyT_tRNA + 45 glyU_tRNA + 15480 H+ + 105 hisR_tRNA + 450 ile1_tRNA + 15 ile2_tRNA + 510 leu1_tRNA + 75 leu2_tRNA + 120 leuU_tRNA + 90 leuZ_tRNA + 345 lys1_tRNA + 180 met1_tRNA + 38775 mg2 + 330 phe1_tRNA + 15480 Phosphate + 210 pro1_tRNA + 60 pro2_tRNA + 15 proL_tRNA + 90 proM_tRNA + rib_70_elo2_b2688_15_cplx + 30 ser1_tRNA + 165 ser2_tRNA + 105 ser3_tRNA + 15 serT_tRNA + 135 serV_tRNA + 165 thr1_tRNA + 75 thr2_tRNA + 105 thr3_tRNA + 90 thrU_tRNA + 120 trpT_tRNA + 315 tyr1_tRNA + 195 val1_tRNA + 45 val2_tRNA + 75 val3_tRNA. tl_elo_b2688_15_rib2, no gene assigned.
- 517 EF-G.GTP + 35 EF-Tu.GTP.ala1-tRNA + 9 EF-Tu.GTP.ala2-tRNA + 30 EF-Tu.GTP.arg1-tRNA + 2 EF-Tu.GTP.argW-tRNA + 2 EF-Tu.GTP.argX-tRNA + 18 EF-Tu.GTP.asn1-tRNA + 27 EF-Tu.GTP.asp1-tRNA + 9 EF-Tu.GTP.cysT-tRNA + 14 EF-Tu.GTP.gln1-tRNA + 6 EF-Tu.GTP.gln2-tRNA + 43 EF-Tu.GTP.glu1-tRNA + 34 EF-Tu.GTP.gly1-tRNA + 3 EF-Tu.GTP.glyT-tRNA + 3 EF-Tu.GTP.glyU-tRNA + 7 EF-Tu.GTP.hisR-tRNA + 30 EF-Tu.GTP.ile1-tRNA + EF-Tu.GTP.ile2-tRNA + 34 EF-Tu.GTP.leu1-tRNA + 5 EF-Tu.GTP.leu2-tRNA + 8 EF-Tu.GTP.leuU-tRNA + 6 EF-Tu.GTP.leuZ-tRNA + 23 EF-Tu.GTP.lys1-tRNA + 12 EF-Tu.GTP.met1-tRNA + 22 EF-Tu.GTP.phe1-tRNA + 14 EF-Tu.GTP.pro1-tRNA + 4 EF-Tu.GTP.pro2-tRNA + EF-Tu.GTP.proL-tRNA + 6 EF-Tu.GTP.proM-tRNA + 2 EF-Tu.GTP.ser1-tRNA + 11 EF-Tu.GTP.ser2-tRNA + 7 EF-Tu.GTP.ser3-tRNA + EF-Tu.GTP.serT-tRNA + 9 EF-Tu.GTP.serV-tRNA + 11 EF-Tu.GTP.thr1-tRNA + 5 EF-Tu.GTP.thr2-tRNA + 7 EF-Tu.GTP.thr3-tRNA + 6 EF-Tu.GTP.thrU-tRNA + 8 EF-Tu.GTP.trpT-tRNA + 21 EF-Tu.GTP.tyr1-tRNA + 13 EF-Tu.GTP.val1-tRNA + 3 EF-Tu.GTP.val2-tRNA + 5 EF-Tu.GTP.val3-tRNA + 2585 mg2 + rib_ini_b2688_1 -> rib_70_elo1_b2688_1_cplx. tl_elo_b2688_1_rib1, no gene assigned.
- 516 H2O + rib_70_elo1_b2688_1_cplx -> 516 EF-G.GDP + 516 EF-Tu.GDP + 35 ala1_tRNA + 8 ala2_tRNA + 30 arg1_tRNA + 2 argW_tRNA + 2 argX_tRNA + 18 asn1_tRNA + 27 asp1_tRNA + 9 cysT_tRNA + fmet_tRNA + 14 gln1_tRNA + 6 gln2_tRNA + 43 glu1_tRNA + 34 gly1_tRNA + 3 glyT_tRNA + 3 glyU_tRNA + 1032 H+ + 7 hisR_tRNA + 30 ile1_tRNA + ile2_tRNA + 34 leu1_tRNA + 5 leu2_tRNA + 8 leuU_tRNA + 6 leuZ_tRNA + 23 lys1_tRNA + 12 met1_tRNA + 2585 mg2 + 22 phe1_tRNA + 1032 Phosphate + 14 pro1_tRNA + 4 pro2_tRNA + proL_tRNA + 6 proM_tRNA + rib_70_elo2_b2688_1_cplx + 2 ser1_tRNA + 11 ser2_tRNA + 7 ser3_tRNA + serT_tRNA + 9 serV_tRNA + 11 thr1_tRNA + 5 thr2_tRNA + 7 thr3_tRNA + 6 thrU_tRNA + 8 trpT_tRNA + 21 tyr1_tRNA + 13 val1_tRNA + 3 val2_tRNA + 5 val3_tRNA. tl_elo_b2688_1_rib2, no gene assigned.
- 15510 EF-G.GTP + 1050 EF-Tu.GTP.ala1-tRNA + 270 EF-Tu.GTP.ala2-tRNA + 900 EF-Tu.GTP.arg1-tRNA + 60 EF-Tu.GTP.argW-tRNA + 60 EF-Tu.GTP.argX-tRNA + 540 EF-Tu.GTP.asn1-tRNA + 810 EF-Tu.GTP.asp1-tRNA + 270 EF-Tu.GTP.cysT-tRNA + 420 EF-Tu.GTP.gln1-tRNA + 180 EF-Tu.GTP.gln2-tRNA + 1290 EF-Tu.GTP.glu1-tRNA + 1020 EF-Tu.GTP.gly1-tRNA + 90 EF-Tu.GTP.glyT-tRNA + 90 EF-Tu.GTP.glyU-tRNA + 210 EF-Tu.GTP.hisR-tRNA + 900 EF-Tu.GTP.ile1-tRNA + 30 EF-Tu.GTP.ile2-tRNA + 1020 EF-Tu.GTP.leu1-tRNA + 150 EF-Tu.GTP.leu2-tRNA + 240 EF-Tu.GTP.leuU-tRNA + 180 EF-Tu.GTP.leuZ-tRNA + 690 EF-Tu.GTP.lys1-tRNA + 360 EF-Tu.GTP.met1-tRNA + 660 EF-Tu.GTP.phe1-tRNA + 420 EF-Tu.GTP.pro1-tRNA + 120 EF-Tu.GTP.pro2-tRNA + 30 EF-Tu.GTP.proL-tRNA + 180 EF-Tu.GTP.proM-tRNA + 60 EF-Tu.GTP.ser1-tRNA + 330 EF-Tu.GTP.ser2-tRNA + 210 EF-Tu.GTP.ser3-tRNA + 30 EF-Tu.GTP.serT-tRNA + 270 EF-Tu.GTP.serV-tRNA + 330 EF-Tu.GTP.thr1-tRNA + 150 EF-Tu.GTP.thr2-tRNA + 210 EF-Tu.GTP.thr3-tRNA + 180 EF-Tu.GTP.thrU-tRNA + 240 EF-Tu.GTP.trpT-tRNA + 630 EF-Tu.GTP.tyr1-tRNA + 390 EF-Tu.GTP.val1-tRNA + 90 EF-Tu.GTP.val2-tRNA + 150 EF-Tu.GTP.val3-tRNA + 77550 mg2 + rib_ini_b2688_30 -> rib_70_elo1_b2688_30_cplx. tl_elo_b2688_30_rib1, no gene assigned.
- 15480 H2O + rib_70_elo1_b2688_30_cplx -> 15480 EF-G.GDP + 15480 EF-Tu.GDP + 1050 ala1_tRNA + 240 ala2_tRNA + 900 arg1_tRNA + 60 argW_tRNA + 60 argX_tRNA + 540 asn1_tRNA + 810 asp1_tRNA + 270 cysT_tRNA + 30 fmet_tRNA + 420 gln1_tRNA + 180 gln2_tRNA + 1290 glu1_tRNA + 1020 gly1_tRNA + 90 glyT_tRNA + 90 glyU_tRNA + 30960 H+ + 210 hisR_tRNA + 900 ile1_tRNA + 30 ile2_tRNA + 1020 leu1_tRNA + 150 leu2_tRNA + 240 leuU_tRNA + 180 leuZ_tRNA + 690 lys1_tRNA + 360 met1_tRNA + 77550 mg2 + 660 phe1_tRNA + 30960 Phosphate + 420 pro1_tRNA + 120 pro2_tRNA + 30 proL_tRNA + 180 proM_tRNA + rib_70_elo2_b2688_30_cplx + 60 ser1_tRNA + 330 ser2_tRNA + 210 ser3_tRNA + 30 serT_tRNA + 270 serV_tRNA + 330 thr1_tRNA + 150 thr2_tRNA + 210 thr3_tRNA + 180 thrU_tRNA + 240 trpT_tRNA + 630 tyr1_tRNA + 390 val1_tRNA + 90 val2_tRNA + 150 val3_tRNA. tl_elo_b2688_30_rib2, no gene assigned.
- 141 EF-G.GTP + 12 EF-Tu.GTP.ala1-tRNA + EF-Tu.GTP.ala2-tRNA + 6 EF-Tu.GTP.arg1-tRNA + 3 EF-Tu.GTP.asn1-tRNA + EF-Tu.GTP.asp1-tRNA + 2 EF-Tu.GTP.cysT-tRNA + EF-Tu.GTP.gln1-tRNA + EF-Tu.GTP.gln2-tRNA + 3 EF-Tu.GTP.glu1-tRNA + 7 EF-Tu.GTP.gly1-tRNA + 3 EF-Tu.GTP.glyT-tRNA + 3 EF-Tu.GTP.glyU-tRNA + 2 EF-Tu.GTP.hisR-tRNA + 4 EF-Tu.GTP.ile1-tRNA + 4 EF-Tu.GTP.leu1-tRNA + 4 EF-Tu.GTP.leu2-tRNA + 6 EF-Tu.GTP.leuU-tRNA + 2 EF-Tu.GTP.leuW-tRNA + 10 EF-Tu.GTP.leuZ-tRNA + 4 EF-Tu.GTP.lys1-tRNA + 6 EF-Tu.GTP.met1-tRNA + 7 EF-Tu.GTP.phe1-tRNA + EF-Tu.GTP.pro1-tRNA + 3 EF-Tu.GTP.proL-tRNA + EF-Tu.GTP.proM-tRNA + 2 EF-Tu.GTP.ser1-tRNA + 4 EF-Tu.GTP.ser3-tRNA + 7 EF-Tu.GTP.serV-tRNA + 2 EF-Tu.GTP.thr1-tRNA + EF-Tu.GTP.thr2-tRNA + EF-Tu.GTP.thr3-tRNA + 4 EF-Tu.GTP.thrU-tRNA + 8 EF-Tu.GTP.trpT-tRNA + 2 EF-Tu.GTP.tyr1-tRNA + 4 EF-Tu.GTP.val1-tRNA + 2 EF-Tu.GTP.val2-tRNA + 7 EF-Tu.GTP.val3-tRNA + 705 mg2 + rib_ini_b2689_1 -> rib_70_elo1_b2689_1_cplx. tl_elo_b2689_1_rib1, no gene assigned.
- 140 H2O + rib_70_elo1_b2689_1_cplx -> 140 EF-G.GDP + 140 EF-Tu.GDP + 12 ala1_tRNA + ala2_tRNA + 6 arg1_tRNA + 3 asn1_tRNA + asp1_tRNA + 2 cysT_tRNA + fmet_tRNA + gln1_tRNA + gln2_tRNA + 3 glu1_tRNA + 7 gly1_tRNA + 3 glyT_tRNA + 3 glyU_tRNA + 280 H+ + hisR_tRNA + 4 ile1_tRNA + 4 leu1_tRNA + 4 leu2_tRNA + 6 leuU_tRNA + 2 leuW_tRNA + 10 leuZ_tRNA + 4 lys1_tRNA + 6 met1_tRNA + 705 mg2 + 7 phe1_tRNA + 280 Phosphate + pro1_tRNA + 3 proL_tRNA + proM_tRNA + rib_70_elo2_b2689_1_cplx + 2 ser1_tRNA + 4 ser3_tRNA + 7 serV_tRNA + 2 thr1_tRNA + thr2_tRNA + thr3_tRNA + 4 thrU_tRNA + 8 trpT_tRNA + 2 tyr1_tRNA + 4 val1_tRNA + 2 val2_tRNA + 7 val3_tRNA. tl_elo_b2689_1_rib2, no gene assigned.
- 564 EF-G.GTP + 48 EF-Tu.GTP.ala1-tRNA + 4 EF-Tu.GTP.ala2-tRNA + 24 EF-Tu.GTP.arg1-tRNA + 12 EF-Tu.GTP.asn1-tRNA + 4 EF-Tu.GTP.asp1-tRNA + 8 EF-Tu.GTP.cysT-tRNA + 4 EF-Tu.GTP.gln1-tRNA + 4 EF-Tu.GTP.gln2-tRNA + 12 EF-Tu.GTP.glu1-tRNA + 28 EF-Tu.GTP.gly1-tRNA + 12 EF-Tu.GTP.glyT-tRNA + 12 EF-Tu.GTP.glyU-tRNA + 8 EF-Tu.GTP.hisR-tRNA + 16 EF-Tu.GTP.ile1-tRNA + 16 EF-Tu.GTP.leu1-tRNA + 16 EF-Tu.GTP.leu2-tRNA + 24 EF-Tu.GTP.leuU-tRNA + 8 EF-Tu.GTP.leuW-tRNA + 40 EF-Tu.GTP.leuZ-tRNA + 16 EF-Tu.GTP.lys1-tRNA + 24 EF-Tu.GTP.met1-tRNA + 28 EF-Tu.GTP.phe1-tRNA + 4 EF-Tu.GTP.pro1-tRNA + 12 EF-Tu.GTP.proL-tRNA + 4 EF-Tu.GTP.proM-tRNA + 8 EF-Tu.GTP.ser1-tRNA + 16 EF-Tu.GTP.ser3-tRNA + 28 EF-Tu.GTP.serV-tRNA + 8 EF-Tu.GTP.thr1-tRNA + 4 EF-Tu.GTP.thr2-tRNA + 4 EF-Tu.GTP.thr3-tRNA + 16 EF-Tu.GTP.thrU-tRNA + 32 EF-Tu.GTP.trpT-tRNA + 8 EF-Tu.GTP.tyr1-tRNA + 16 EF-Tu.GTP.val1-tRNA + 8 EF-Tu.GTP.val2-tRNA + 28 EF-Tu.GTP.val3-tRNA + 2820 mg2 + rib_ini_b2689_4 -> rib_70_elo1_b2689_4_cplx. tl_elo_b2689_4_rib1, no gene assigned.
- 560 H2O + rib_70_elo1_b2689_4_cplx -> 560 EF-G.GDP + 560 EF-Tu.GDP + 48 ala1_tRNA + 4 ala2_tRNA + 24 arg1_tRNA + 12 asn1_tRNA + 4 asp1_tRNA + 8 cysT_tRNA + 4 fmet_tRNA + 4 gln1_tRNA + 4 gln2_tRNA + 12 glu1_tRNA + 28 gly1_tRNA + 12 glyT_tRNA + 12 glyU_tRNA + 1120 H+ + 4 hisR_tRNA + 16 ile1_tRNA + 16 leu1_tRNA + 16 leu2_tRNA + 24 leuU_tRNA + 8 leuW_tRNA + 40 leuZ_tRNA + 16 lys1_tRNA + 24 met1_tRNA + 2820 mg2 + 28 phe1_tRNA + 1120 Phosphate + 4 pro1_tRNA + 12 proL_tRNA + 4 proM_tRNA + rib_70_elo2_b2689_4_cplx + 8 ser1_tRNA + 16 ser3_tRNA + 28 serV_tRNA + 8 thr1_tRNA + 4 thr2_tRNA + 4 thr3_tRNA + 16 thrU_tRNA + 32 trpT_tRNA + 8 tyr1_tRNA + 16 val1_tRNA + 8 val2_tRNA + 28 val3_tRNA. tl_elo_b2689_4_rib2, no gene assigned.
- 1128 EF-G.GTP + 96 EF-Tu.GTP.ala1-tRNA + 8 EF-Tu.GTP.ala2-tRNA + 48 EF-Tu.GTP.arg1-tRNA + 24 EF-Tu.GTP.asn1-tRNA + 8 EF-Tu.GTP.asp1-tRNA + 16 EF-Tu.GTP.cysT-tRNA + 8 EF-Tu.GTP.gln1-tRNA + 8 EF-Tu.GTP.gln2-tRNA + 24 EF-Tu.GTP.glu1-tRNA + 56 EF-Tu.GTP.gly1-tRNA + 24 EF-Tu.GTP.glyT-tRNA + 24 EF-Tu.GTP.glyU-tRNA + 16 EF-Tu.GTP.hisR-tRNA + 32 EF-Tu.GTP.ile1-tRNA + 32 EF-Tu.GTP.leu1-tRNA + 32 EF-Tu.GTP.leu2-tRNA + 48 EF-Tu.GTP.leuU-tRNA + 16 EF-Tu.GTP.leuW-tRNA + 80 EF-Tu.GTP.leuZ-tRNA + 32 EF-Tu.GTP.lys1-tRNA + 48 EF-Tu.GTP.met1-tRNA + 56 EF-Tu.GTP.phe1-tRNA + 8 EF-Tu.GTP.pro1-tRNA + 24 EF-Tu.GTP.proL-tRNA + 8 EF-Tu.GTP.proM-tRNA + 16 EF-Tu.GTP.ser1-tRNA + 32 EF-Tu.GTP.ser3-tRNA + 56 EF-Tu.GTP.serV-tRNA + 16 EF-Tu.GTP.thr1-tRNA + 8 EF-Tu.GTP.thr2-tRNA + 8 EF-Tu.GTP.thr3-tRNA + 32 EF-Tu.GTP.thrU-tRNA + 64 EF-Tu.GTP.trpT-tRNA + 16 EF-Tu.GTP.tyr1-tRNA + 32 EF-Tu.GTP.val1-tRNA + 16 EF-Tu.GTP.val2-tRNA + 56 EF-Tu.GTP.val3-tRNA + 5640 mg2 + rib_ini_b2689_8 -> rib_70_elo1_b2689_8_cplx. tl_elo_b2689_8_rib1, no gene assigned.
- 1120 H2O + rib_70_elo1_b2689_8_cplx -> 1120 EF-G.GDP + 1120 EF-Tu.GDP + 96 ala1_tRNA + 8 ala2_tRNA + 48 arg1_tRNA + 24 asn1_tRNA + 8 asp1_tRNA + 16 cysT_tRNA + 8 fmet_tRNA + 8 gln1_tRNA + 8 gln2_tRNA + 24 glu1_tRNA + 56 gly1_tRNA + 24 glyT_tRNA + 24 glyU_tRNA + 2240 H+ + 8 hisR_tRNA + 32 ile1_tRNA + 32 leu1_tRNA + 32 leu2_tRNA + 48 leuU_tRNA + 16 leuW_tRNA + 80 leuZ_tRNA + 32 lys1_tRNA + 48 met1_tRNA + 5640 mg2 + 56 phe1_tRNA + 2240 Phosphate + 8 pro1_tRNA + 24 proL_tRNA + 8 proM_tRNA + rib_70_elo2_b2689_8_cplx + 16 ser1_tRNA + 32 ser3_tRNA + 56 serV_tRNA + 16 thr1_tRNA + 8 thr2_tRNA + 8 thr3_tRNA + 32 thrU_tRNA + 64 trpT_tRNA + 16 tyr1_tRNA + 32 val1_tRNA + 16 val2_tRNA + 56 val3_tRNA. tl_elo_b2689_8_rib2, no gene assigned.
- 2057 EF-G.GTP + 209 EF-Tu.GTP.ala1-tRNA + 77 EF-Tu.GTP.ala2-tRNA + 121 EF-Tu.GTP.arg1-tRNA + 11 EF-Tu.GTP.argU-tRNA + 22 EF-Tu.GTP.asn1-tRNA + 165 EF-Tu.GTP.asp1-tRNA + 22 EF-Tu.GTP.cysT-tRNA + 77 EF-Tu.GTP.gln1-tRNA + 11 EF-Tu.GTP.gln2-tRNA + 110 EF-Tu.GTP.glu1-tRNA + 77 EF-Tu.GTP.gly1-tRNA + 33 EF-Tu.GTP.glyT-tRNA + 22 EF-Tu.GTP.glyU-tRNA + 99 EF-Tu.GTP.hisR-tRNA + 99 EF-Tu.GTP.ile1-tRNA + 77 EF-Tu.GTP.leu1-tRNA + 44 EF-Tu.GTP.leu2-tRNA + 55 EF-Tu.GTP.leuU-tRNA + 44 EF-Tu.GTP.leuZ-tRNA + 55 EF-Tu.GTP.lys1-tRNA + 66 EF-Tu.GTP.met1-tRNA + 55 EF-Tu.GTP.phe1-tRNA + 33 EF-Tu.GTP.pro1-tRNA + 22 EF-Tu.GTP.pro2-tRNA + 22 EF-Tu.GTP.proL-tRNA + 22 EF-Tu.GTP.proM-tRNA + 11 EF-Tu.GTP.ser3-tRNA + 55 EF-Tu.GTP.serV-tRNA + 11 EF-Tu.GTP.thr1-tRNA + 44 EF-Tu.GTP.thr3-tRNA + 33 EF-Tu.GTP.thrU-tRNA + 33 EF-Tu.GTP.trpT-tRNA + 55 EF-Tu.GTP.tyr1-tRNA + 88 EF-Tu.GTP.val1-tRNA + 55 EF-Tu.GTP.val2-tRNA + 22 EF-Tu.GTP.val3-tRNA + 10285 mg2 + rib_ini_b2690_11 -> rib_70_elo1_b2690_11_cplx. tl_elo_b2690_11_rib1, no gene assigned.
- 2046 H2O + rib_70_elo1_b2690_11_cplx -> 2046 EF-G.GDP + 2046 EF-Tu.GDP + 209 ala1_tRNA + 77 ala2_tRNA + 121 arg1_tRNA + 11 argU_tRNA + 22 asn1_tRNA + 165 asp1_tRNA + 22 cysT_tRNA + 11 fmet_tRNA + 77 gln1_tRNA + 11 gln2_tRNA + 110 glu1_tRNA + 77 gly1_tRNA + 33 glyT_tRNA + 22 glyU_tRNA + 4092 H+ + 99 hisR_tRNA + 99 ile1_tRNA + 66 leu1_tRNA + 44 leu2_tRNA + 55 leuU_tRNA + 44 leuZ_tRNA + 55 lys1_tRNA + 66 met1_tRNA + 10285 mg2 + 55 phe1_tRNA + 4092 Phosphate + 33 pro1_tRNA + 22 pro2_tRNA + 22 proL_tRNA + 22 proM_tRNA + rib_70_elo2_b2690_11_cplx + 11 ser3_tRNA + 55 serV_tRNA + 11 thr1_tRNA + 44 thr3_tRNA + 33 thrU_tRNA + 33 trpT_tRNA + 55 tyr1_tRNA + 88 val1_tRNA + 55 val2_tRNA + 22 val3_tRNA. tl_elo_b2690_11_rib2, no gene assigned.
- 187 EF-G.GTP + 19 EF-Tu.GTP.ala1-tRNA + 7 EF-Tu.GTP.ala2-tRNA + 11 EF-Tu.GTP.arg1-tRNA + EF-Tu.GTP.argU-tRNA + 2 EF-Tu.GTP.asn1-tRNA + 15 EF-Tu.GTP.asp1-tRNA + 2 EF-Tu.GTP.cysT-tRNA + 7 EF-Tu.GTP.gln1-tRNA + EF-Tu.GTP.gln2-tRNA + 10 EF-Tu.GTP.glu1-tRNA + 7 EF-Tu.GTP.gly1-tRNA + 3 EF-Tu.GTP.glyT-tRNA + 2 EF-Tu.GTP.glyU-tRNA + 9 EF-Tu.GTP.hisR-tRNA + 9 EF-Tu.GTP.ile1-tRNA + 7 EF-Tu.GTP.leu1-tRNA + 4 EF-Tu.GTP.leu2-tRNA + 5 EF-Tu.GTP.leuU-tRNA + 4 EF-Tu.GTP.leuZ-tRNA + 5 EF-Tu.GTP.lys1-tRNA + 6 EF-Tu.GTP.met1-tRNA + 5 EF-Tu.GTP.phe1-tRNA + 3 EF-Tu.GTP.pro1-tRNA + 2 EF-Tu.GTP.pro2-tRNA + 2 EF-Tu.GTP.proL-tRNA + 2 EF-Tu.GTP.proM-tRNA + EF-Tu.GTP.ser3-tRNA + 5 EF-Tu.GTP.serV-tRNA + EF-Tu.GTP.thr1-tRNA + 4 EF-Tu.GTP.thr3-tRNA + 3 EF-Tu.GTP.thrU-tRNA + 3 EF-Tu.GTP.trpT-tRNA + 5 EF-Tu.GTP.tyr1-tRNA + 8 EF-Tu.GTP.val1-tRNA + 5 EF-Tu.GTP.val2-tRNA + 2 EF-Tu.GTP.val3-tRNA + 935 mg2 + rib_ini_b2690_1 -> rib_70_elo1_b2690_1_cplx. tl_elo_b2690_1_rib1, no gene assigned.
- 186 H2O + rib_70_elo1_b2690_1_cplx -> 186 EF-G.GDP + 186 EF-Tu.GDP + 19 ala1_tRNA + 7 ala2_tRNA + 11 arg1_tRNA + argU_tRNA + 2 asn1_tRNA + 15 asp1_tRNA + 2 cysT_tRNA + fmet_tRNA + 7 gln1_tRNA + gln2_tRNA + 10 glu1_tRNA + 7 gly1_tRNA + 3 glyT_tRNA + 2 glyU_tRNA + 372 H+ + 9 hisR_tRNA + 9 ile1_tRNA + 6 leu1_tRNA + 4 leu2_tRNA + 5 leuU_tRNA + 4 leuZ_tRNA + 5 lys1_tRNA + 6 met1_tRNA + 935 mg2 + 5 phe1_tRNA + 372 Phosphate + 3 pro1_tRNA + 2 pro2_tRNA + 2 proL_tRNA + 2 proM_tRNA + rib_70_elo2_b2690_1_cplx + ser3_tRNA + 5 serV_tRNA + thr1_tRNA + 4 thr3_tRNA + 3 thrU_tRNA + 3 trpT_tRNA + 5 tyr1_tRNA + 8 val1_tRNA + 5 val2_tRNA + 2 val3_tRNA. tl_elo_b2690_1_rib2, no gene assigned.
- 935 EF-G.GTP + 95 EF-Tu.GTP.ala1-tRNA + 35 EF-Tu.GTP.ala2-tRNA + 55 EF-Tu.GTP.arg1-tRNA + 5 EF-Tu.GTP.argU-tRNA + 10 EF-Tu.GTP.asn1-tRNA + 75 EF-Tu.GTP.asp1-tRNA + 10 EF-Tu.GTP.cysT-tRNA + 35 EF-Tu.GTP.gln1-tRNA + 5 EF-Tu.GTP.gln2-tRNA + 50 EF-Tu.GTP.glu1-tRNA + 35 EF-Tu.GTP.gly1-tRNA + 15 EF-Tu.GTP.glyT-tRNA + 10 EF-Tu.GTP.glyU-tRNA + 45 EF-Tu.GTP.hisR-tRNA + 45 EF-Tu.GTP.ile1-tRNA + 35 EF-Tu.GTP.leu1-tRNA + 20 EF-Tu.GTP.leu2-tRNA + 25 EF-Tu.GTP.leuU-tRNA + 20 EF-Tu.GTP.leuZ-tRNA + 25 EF-Tu.GTP.lys1-tRNA + 30 EF-Tu.GTP.met1-tRNA + 25 EF-Tu.GTP.phe1-tRNA + 15 EF-Tu.GTP.pro1-tRNA + 10 EF-Tu.GTP.pro2-tRNA + 10 EF-Tu.GTP.proL-tRNA + 10 EF-Tu.GTP.proM-tRNA + 5 EF-Tu.GTP.ser3-tRNA + 25 EF-Tu.GTP.serV-tRNA + 5 EF-Tu.GTP.thr1-tRNA + 20 EF-Tu.GTP.thr3-tRNA + 15 EF-Tu.GTP.thrU-tRNA + 15 EF-Tu.GTP.trpT-tRNA + 25 EF-Tu.GTP.tyr1-tRNA + 40 EF-Tu.GTP.val1-tRNA + 25 EF-Tu.GTP.val2-tRNA + 10 EF-Tu.GTP.val3-tRNA + 4675 mg2 + rib_ini_b2690_5 -> rib_70_elo1_b2690_5_cplx. tl_elo_b2690_5_rib1, no gene assigned.
- 930 H2O + rib_70_elo1_b2690_5_cplx -> 930 EF-G.GDP + 930 EF-Tu.GDP + 95 ala1_tRNA + 35 ala2_tRNA + 55 arg1_tRNA + 5 argU_tRNA + 10 asn1_tRNA + 75 asp1_tRNA + 10 cysT_tRNA + 5 fmet_tRNA + 35 gln1_tRNA + 5 gln2_tRNA + 50 glu1_tRNA + 35 gly1_tRNA + 15 glyT_tRNA + 10 glyU_tRNA + 1860 H+ + 45 hisR_tRNA + 45 ile1_tRNA + 30 leu1_tRNA + 20 leu2_tRNA + 25 leuU_tRNA + 20 leuZ_tRNA + 25 lys1_tRNA + 30 met1_tRNA + 4675 mg2 + 25 phe1_tRNA + 1860 Phosphate + 15 pro1_tRNA + 10 pro2_tRNA + 10 proL_tRNA + 10 proM_tRNA + rib_70_elo2_b2690_5_cplx + 5 ser3_tRNA + 25 serV_tRNA + 5 thr1_tRNA + 20 thr3_tRNA + 15 thrU_tRNA + 15 trpT_tRNA + 25 tyr1_tRNA + 40 val1_tRNA + 25 val2_tRNA + 10 val3_tRNA. tl_elo_b2690_5_rib2, no gene assigned.
- 875 EF-G.GTP + 75 EF-Tu.GTP.ala1-tRNA + 16 EF-Tu.GTP.ala2-tRNA + 55 EF-Tu.GTP.arg1-tRNA + 33 EF-Tu.GTP.asn1-tRNA + 61 EF-Tu.GTP.asp1-tRNA + 6 EF-Tu.GTP.cysT-tRNA + 28 EF-Tu.GTP.gln1-tRNA + 7 EF-Tu.GTP.gln2-tRNA + 64 EF-Tu.GTP.glu1-tRNA + 70 EF-Tu.GTP.gly1-tRNA + 4 EF-Tu.GTP.glyT-tRNA + 6 EF-Tu.GTP.glyU-tRNA + 22 EF-Tu.GTP.hisR-tRNA + 41 EF-Tu.GTP.ile1-tRNA + 53 EF-Tu.GTP.leu1-tRNA + 8 EF-Tu.GTP.leu2-tRNA + 10 EF-Tu.GTP.leuU-tRNA + 5 EF-Tu.GTP.leuZ-tRNA + 47 EF-Tu.GTP.lys1-tRNA + 20 EF-Tu.GTP.met1-tRNA + 36 EF-Tu.GTP.phe1-tRNA + 14 EF-Tu.GTP.pro1-tRNA + 3 EF-Tu.GTP.pro2-tRNA + EF-Tu.GTP.proL-tRNA + 4 EF-Tu.GTP.proM-tRNA + 8 EF-Tu.GTP.ser1-tRNA + 12 EF-Tu.GTP.ser2-tRNA + 4 EF-Tu.GTP.ser3-tRNA + 3 EF-Tu.GTP.serT-tRNA + 23 EF-Tu.GTP.serV-tRNA + 17 EF-Tu.GTP.thr1-tRNA + 12 EF-Tu.GTP.thr2-tRNA + 10 EF-Tu.GTP.thr3-tRNA + 3 EF-Tu.GTP.thrU-tRNA + 8 EF-Tu.GTP.trpT-tRNA + 18 EF-Tu.GTP.tyr1-tRNA + 33 EF-Tu.GTP.val1-tRNA + 11 EF-Tu.GTP.val2-tRNA + 24 EF-Tu.GTP.val3-tRNA + 4375 mg2 + rib_ini_b2697_1 -> rib_70_elo1_b2697_1_cplx. tl_elo_b2697_1_rib1, no gene assigned.
- 874 H2O + rib_70_elo1_b2697_1_cplx -> 874 EF-G.GDP + 874 EF-Tu.GDP + 75 ala1_tRNA + 16 ala2_tRNA + 55 arg1_tRNA + 33 asn1_tRNA + 61 asp1_tRNA + 6 cysT_tRNA + fmet_tRNA + 28 gln1_tRNA + 6 gln2_tRNA + 64 glu1_tRNA + 70 gly1_tRNA + 4 glyT_tRNA + 6 glyU_tRNA + 1748 H+ + 22 hisR_tRNA + 41 ile1_tRNA + 53 leu1_tRNA + 8 leu2_tRNA + 10 leuU_tRNA + 5 leuZ_tRNA + 47 lys1_tRNA + 20 met1_tRNA + 4375 mg2 + 36 phe1_tRNA + 1748 Phosphate + 14 pro1_tRNA + 3 pro2_tRNA + proL_tRNA + 4 proM_tRNA + rib_70_elo2_b2697_1_cplx + 8 ser1_tRNA + 12 ser2_tRNA + 4 ser3_tRNA + 3 serT_tRNA + 23 serV_tRNA + 17 thr1_tRNA + 12 thr2_tRNA + 10 thr3_tRNA + 3 thrU_tRNA + 8 trpT_tRNA + 18 tyr1_tRNA + 33 val1_tRNA + 11 val2_tRNA + 24 val3_tRNA. tl_elo_b2697_1_rib2, no gene assigned.
- 21875 EF-G.GTP + 1875 EF-Tu.GTP.ala1-tRNA + 400 EF-Tu.GTP.ala2-tRNA + 1375 EF-Tu.GTP.arg1-tRNA + 825 EF-Tu.GTP.asn1-tRNA + 1525 EF-Tu.GTP.asp1-tRNA + 150 EF-Tu.GTP.cysT-tRNA + 700 EF-Tu.GTP.gln1-tRNA + 175 EF-Tu.GTP.gln2-tRNA + 1600 EF-Tu.GTP.glu1-tRNA + 1750 EF-Tu.GTP.gly1-tRNA + 100 EF-Tu.GTP.glyT-tRNA + 150 EF-Tu.GTP.glyU-tRNA + 550 EF-Tu.GTP.hisR-tRNA + 1025 EF-Tu.GTP.ile1-tRNA + 1325 EF-Tu.GTP.leu1-tRNA + 200 EF-Tu.GTP.leu2-tRNA + 250 EF-Tu.GTP.leuU-tRNA + 125 EF-Tu.GTP.leuZ-tRNA + 1175 EF-Tu.GTP.lys1-tRNA + 500 EF-Tu.GTP.met1-tRNA + 900 EF-Tu.GTP.phe1-tRNA + 350 EF-Tu.GTP.pro1-tRNA + 75 EF-Tu.GTP.pro2-tRNA + 25 EF-Tu.GTP.proL-tRNA + 100 EF-Tu.GTP.proM-tRNA + 200 EF-Tu.GTP.ser1-tRNA + 300 EF-Tu.GTP.ser2-tRNA + 100 EF-Tu.GTP.ser3-tRNA + 75 EF-Tu.GTP.serT-tRNA + 575 EF-Tu.GTP.serV-tRNA + 425 EF-Tu.GTP.thr1-tRNA + 300 EF-Tu.GTP.thr2-tRNA + 250 EF-Tu.GTP.thr3-tRNA + 75 EF-Tu.GTP.thrU-tRNA + 200 EF-Tu.GTP.trpT-tRNA + 450 EF-Tu.GTP.tyr1-tRNA + 825 EF-Tu.GTP.val1-tRNA + 275 EF-Tu.GTP.val2-tRNA + 600 EF-Tu.GTP.val3-tRNA + 109375 mg2 + rib_ini_b2697_25 -> rib_70_elo1_b2697_25_cplx. tl_elo_b2697_25_rib1, no gene assigned.
- 21850 H2O + rib_70_elo1_b2697_25_cplx -> 21850 EF-G.GDP + 21850 EF-Tu.GDP + 1875 ala1_tRNA + 400 ala2_tRNA + 1375 arg1_tRNA + 825 asn1_tRNA + 1525 asp1_tRNA + 150 cysT_tRNA + 25 fmet_tRNA + 700 gln1_tRNA + 150 gln2_tRNA + 1600 glu1_tRNA + 1750 gly1_tRNA + 100 glyT_tRNA + 150 glyU_tRNA + 43700 H+ + 550 hisR_tRNA + 1025 ile1_tRNA + 1325 leu1_tRNA + 200 leu2_tRNA + 250 leuU_tRNA + 125 leuZ_tRNA + 1175 lys1_tRNA + 500 met1_tRNA + 109375 mg2 + 900 phe1_tRNA + 43700 Phosphate + 350 pro1_tRNA + 75 pro2_tRNA + 25 proL_tRNA + 100 proM_tRNA + rib_70_elo2_b2697_25_cplx + 200 ser1_tRNA + 300 ser2_tRNA + 100 ser3_tRNA + 75 serT_tRNA + 575 serV_tRNA + 425 thr1_tRNA + 300 thr2_tRNA + 250 thr3_tRNA + 75 thrU_tRNA + 200 trpT_tRNA + 450 tyr1_tRNA + 825 val1_tRNA + 275 val2_tRNA + 600 val3_tRNA. tl_elo_b2697_25_rib2, no gene assigned.
- 44625 EF-G.GTP + 3825 EF-Tu.GTP.ala1-tRNA + 816 EF-Tu.GTP.ala2-tRNA + 2805 EF-Tu.GTP.arg1-tRNA + 1683 EF-Tu.GTP.asn1-tRNA + 3111 EF-Tu.GTP.asp1-tRNA + 306 EF-Tu.GTP.cysT-tRNA + 1428 EF-Tu.GTP.gln1-tRNA + 357 EF-Tu.GTP.gln2-tRNA + 3264 EF-Tu.GTP.glu1-tRNA + 3570 EF-Tu.GTP.gly1-tRNA + 204 EF-Tu.GTP.glyT-tRNA + 306 EF-Tu.GTP.glyU-tRNA + 1122 EF-Tu.GTP.hisR-tRNA + 2091 EF-Tu.GTP.ile1-tRNA + 2703 EF-Tu.GTP.leu1-tRNA + 408 EF-Tu.GTP.leu2-tRNA + 510 EF-Tu.GTP.leuU-tRNA + 255 EF-Tu.GTP.leuZ-tRNA + 2397 EF-Tu.GTP.lys1-tRNA + 1020 EF-Tu.GTP.met1-tRNA + 1836 EF-Tu.GTP.phe1-tRNA + 714 EF-Tu.GTP.pro1-tRNA + 153 EF-Tu.GTP.pro2-tRNA + 51 EF-Tu.GTP.proL-tRNA + 204 EF-Tu.GTP.proM-tRNA + 408 EF-Tu.GTP.ser1-tRNA + 612 EF-Tu.GTP.ser2-tRNA + 204 EF-Tu.GTP.ser3-tRNA + 153 EF-Tu.GTP.serT-tRNA + 1173 EF-Tu.GTP.serV-tRNA + 867 EF-Tu.GTP.thr1-tRNA + 612 EF-Tu.GTP.thr2-tRNA + 510 EF-Tu.GTP.thr3-tRNA + 153 EF-Tu.GTP.thrU-tRNA + 408 EF-Tu.GTP.trpT-tRNA + 918 EF-Tu.GTP.tyr1-tRNA + 1683 EF-Tu.GTP.val1-tRNA + 561 EF-Tu.GTP.val2-tRNA + 1224 EF-Tu.GTP.val3-tRNA + 223125 mg2 + rib_ini_b2697_51 -> rib_70_elo1_b2697_51_cplx. tl_elo_b2697_51_rib1, no gene assigned.
- 44574 H2O + rib_70_elo1_b2697_51_cplx -> 44574 EF-G.GDP + 44574 EF-Tu.GDP + 3825 ala1_tRNA + 816 ala2_tRNA + 2805 arg1_tRNA + 1683 asn1_tRNA + 3111 asp1_tRNA + 306 cysT_tRNA + 51 fmet_tRNA + 1428 gln1_tRNA + 306 gln2_tRNA + 3264 glu1_tRNA + 3570 gly1_tRNA + 204 glyT_tRNA + 306 glyU_tRNA + 89148 H+ + 1122 hisR_tRNA + 2091 ile1_tRNA + 2703 leu1_tRNA + 408 leu2_tRNA + 510 leuU_tRNA + 255 leuZ_tRNA + 2397 lys1_tRNA + 1020 met1_tRNA + 223125 mg2 + 1836 phe1_tRNA + 89148 Phosphate + 714 pro1_tRNA + 153 pro2_tRNA + 51 proL_tRNA + 204 proM_tRNA + rib_70_elo2_b2697_51_cplx + 408 ser1_tRNA + 612 ser2_tRNA + 204 ser3_tRNA + 153 serT_tRNA + 1173 serV_tRNA + 867 thr1_tRNA + 612 thr2_tRNA + 510 thr3_tRNA + 153 thrU_tRNA + 408 trpT_tRNA + 918 tyr1_tRNA + 1683 val1_tRNA + 561 val2_tRNA + 1224 val3_tRNA. tl_elo_b2697_51_rib2, no gene assigned.
- 3600 EF-G.GTP + 230 EF-Tu.GTP.ala1-tRNA + 80 EF-Tu.GTP.ala2-tRNA + 160 EF-Tu.GTP.arg1-tRNA + 10 EF-Tu.GTP.argX-tRNA + 200 EF-Tu.GTP.asn1-tRNA + 180 EF-Tu.GTP.asp1-tRNA + 10 EF-Tu.GTP.cysT-tRNA + 220 EF-Tu.GTP.gln1-tRNA + 40 EF-Tu.GTP.gln2-tRNA + 100 EF-Tu.GTP.glu1-tRNA + 240 EF-Tu.GTP.gly1-tRNA + 40 EF-Tu.GTP.glyT-tRNA + 50 EF-Tu.GTP.glyU-tRNA + 70 EF-Tu.GTP.hisR-tRNA + 120 EF-Tu.GTP.ile1-tRNA + 160 EF-Tu.GTP.leu1-tRNA + 60 EF-Tu.GTP.leu2-tRNA + 90 EF-Tu.GTP.leuU-tRNA + 20 EF-Tu.GTP.leuZ-tRNA + 160 EF-Tu.GTP.lys1-tRNA + 100 EF-Tu.GTP.met1-tRNA + 170 EF-Tu.GTP.phe1-tRNA + 130 EF-Tu.GTP.pro1-tRNA + 10 EF-Tu.GTP.pro2-tRNA + 10 EF-Tu.GTP.proL-tRNA + 70 EF-Tu.GTP.proM-tRNA + 20 EF-Tu.GTP.ser1-tRNA + 30 EF-Tu.GTP.ser2-tRNA + 40 EF-Tu.GTP.ser3-tRNA + 20 EF-Tu.GTP.serT-tRNA + 70 EF-Tu.GTP.serV-tRNA + 90 EF-Tu.GTP.thr1-tRNA + 40 EF-Tu.GTP.thr2-tRNA + 50 EF-Tu.GTP.thr3-tRNA + 20 EF-Tu.GTP.thrU-tRNA + 80 EF-Tu.GTP.trpT-tRNA + 170 EF-Tu.GTP.tyr1-tRNA + 170 EF-Tu.GTP.val1-tRNA + 30 EF-Tu.GTP.val2-tRNA + 40 EF-Tu.GTP.val3-tRNA + 18000 mg2 + rib_ini_b2701_10 -> rib_70_elo1_b2701_10_cplx. tl_elo_b2701_10_rib1, no gene assigned.
- 3590 H2O + rib_70_elo1_b2701_10_cplx -> 3590 EF-G.GDP + 3590 EF-Tu.GDP + 230 ala1_tRNA + 80 ala2_tRNA + 160 arg1_tRNA + 10 argX_tRNA + 200 asn1_tRNA + 180 asp1_tRNA + 10 cysT_tRNA + 10 fmet_tRNA + 210 gln1_tRNA + 40 gln2_tRNA + 100 glu1_tRNA + 240 gly1_tRNA + 40 glyT_tRNA + 50 glyU_tRNA + 7180 H+ + 70 hisR_tRNA + 120 ile1_tRNA + 160 leu1_tRNA + 60 leu2_tRNA + 90 leuU_tRNA + 20 leuZ_tRNA + 160 lys1_tRNA + 100 met1_tRNA + 18000 mg2 + 170 phe1_tRNA + 7180 Phosphate + 130 pro1_tRNA + 10 pro2_tRNA + 10 proL_tRNA + 70 proM_tRNA + rib_70_elo2_b2701_10_cplx + 20 ser1_tRNA + 30 ser2_tRNA + 40 ser3_tRNA + 20 serT_tRNA + 70 serV_tRNA + 90 thr1_tRNA + 40 thr2_tRNA + 50 thr3_tRNA + 20 thrU_tRNA + 80 trpT_tRNA + 170 tyr1_tRNA + 170 val1_tRNA + 30 val2_tRNA + 40 val3_tRNA. tl_elo_b2701_10_rib2, no gene assigned.
- 360 EF-G.GTP + 23 EF-Tu.GTP.ala1-tRNA + 8 EF-Tu.GTP.ala2-tRNA + 16 EF-Tu.GTP.arg1-tRNA + EF-Tu.GTP.argX-tRNA + 20 EF-Tu.GTP.asn1-tRNA + 18 EF-Tu.GTP.asp1-tRNA + EF-Tu.GTP.cysT-tRNA + 22 EF-Tu.GTP.gln1-tRNA + 4 EF-Tu.GTP.gln2-tRNA + 10 EF-Tu.GTP.glu1-tRNA + 24 EF-Tu.GTP.gly1-tRNA + 4 EF-Tu.GTP.glyT-tRNA + 5 EF-Tu.GTP.glyU-tRNA + 7 EF-Tu.GTP.hisR-tRNA + 12 EF-Tu.GTP.ile1-tRNA + 16 EF-Tu.GTP.leu1-tRNA + 6 EF-Tu.GTP.leu2-tRNA + 9 EF-Tu.GTP.leuU-tRNA + 2 EF-Tu.GTP.leuZ-tRNA + 16 EF-Tu.GTP.lys1-tRNA + 10 EF-Tu.GTP.met1-tRNA + 17 EF-Tu.GTP.phe1-tRNA + 13 EF-Tu.GTP.pro1-tRNA + EF-Tu.GTP.pro2-tRNA + EF-Tu.GTP.proL-tRNA + 7 EF-Tu.GTP.proM-tRNA + 2 EF-Tu.GTP.ser1-tRNA + 3 EF-Tu.GTP.ser2-tRNA + 4 EF-Tu.GTP.ser3-tRNA + 2 EF-Tu.GTP.serT-tRNA + 7 EF-Tu.GTP.serV-tRNA + 9 EF-Tu.GTP.thr1-tRNA + 4 EF-Tu.GTP.thr2-tRNA + 5 EF-Tu.GTP.thr3-tRNA + 2 EF-Tu.GTP.thrU-tRNA + 8 EF-Tu.GTP.trpT-tRNA + 17 EF-Tu.GTP.tyr1-tRNA + 17 EF-Tu.GTP.val1-tRNA + 3 EF-Tu.GTP.val2-tRNA + 4 EF-Tu.GTP.val3-tRNA + 1800 mg2 + rib_ini_b2701_1 -> rib_70_elo1_b2701_1_cplx. tl_elo_b2701_1_rib1, no gene assigned.
- 359 H2O + rib_70_elo1_b2701_1_cplx -> 359 EF-G.GDP + 359 EF-Tu.GDP + 23 ala1_tRNA + 8 ala2_tRNA + 16 arg1_tRNA + argX_tRNA + 20 asn1_tRNA + 18 asp1_tRNA + cysT_tRNA + fmet_tRNA + 21 gln1_tRNA + 4 gln2_tRNA + 10 glu1_tRNA + 24 gly1_tRNA + 4 glyT_tRNA + 5 glyU_tRNA + 718 H+ + 7 hisR_tRNA + 12 ile1_tRNA + 16 leu1_tRNA + 6 leu2_tRNA + 9 leuU_tRNA + 2 leuZ_tRNA + 16 lys1_tRNA + 10 met1_tRNA + 1800 mg2 + 17 phe1_tRNA + 718 Phosphate + 13 pro1_tRNA + pro2_tRNA + proL_tRNA + 7 proM_tRNA + rib_70_elo2_b2701_1_cplx + 2 ser1_tRNA + 3 ser2_tRNA + 4 ser3_tRNA + 2 serT_tRNA + 7 serV_tRNA + 9 thr1_tRNA + 4 thr2_tRNA + 5 thr3_tRNA + 2 thrU_tRNA + 8 trpT_tRNA + 17 tyr1_tRNA + 17 val1_tRNA + 3 val2_tRNA + 4 val3_tRNA. tl_elo_b2701_1_rib2, no gene assigned.
- 7560 EF-G.GTP + 483 EF-Tu.GTP.ala1-tRNA + 168 EF-Tu.GTP.ala2-tRNA + 336 EF-Tu.GTP.arg1-tRNA + 21 EF-Tu.GTP.argX-tRNA + 420 EF-Tu.GTP.asn1-tRNA + 378 EF-Tu.GTP.asp1-tRNA + 21 EF-Tu.GTP.cysT-tRNA + 462 EF-Tu.GTP.gln1-tRNA + 84 EF-Tu.GTP.gln2-tRNA + 210 EF-Tu.GTP.glu1-tRNA + 504 EF-Tu.GTP.gly1-tRNA + 84 EF-Tu.GTP.glyT-tRNA + 105 EF-Tu.GTP.glyU-tRNA + 147 EF-Tu.GTP.hisR-tRNA + 252 EF-Tu.GTP.ile1-tRNA + 336 EF-Tu.GTP.leu1-tRNA + 126 EF-Tu.GTP.leu2-tRNA + 189 EF-Tu.GTP.leuU-tRNA + 42 EF-Tu.GTP.leuZ-tRNA + 336 EF-Tu.GTP.lys1-tRNA + 210 EF-Tu.GTP.met1-tRNA + 357 EF-Tu.GTP.phe1-tRNA + 273 EF-Tu.GTP.pro1-tRNA + 21 EF-Tu.GTP.pro2-tRNA + 21 EF-Tu.GTP.proL-tRNA + 147 EF-Tu.GTP.proM-tRNA + 42 EF-Tu.GTP.ser1-tRNA + 63 EF-Tu.GTP.ser2-tRNA + 84 EF-Tu.GTP.ser3-tRNA + 42 EF-Tu.GTP.serT-tRNA + 147 EF-Tu.GTP.serV-tRNA + 189 EF-Tu.GTP.thr1-tRNA + 84 EF-Tu.GTP.thr2-tRNA + 105 EF-Tu.GTP.thr3-tRNA + 42 EF-Tu.GTP.thrU-tRNA + 168 EF-Tu.GTP.trpT-tRNA + 357 EF-Tu.GTP.tyr1-tRNA + 357 EF-Tu.GTP.val1-tRNA + 63 EF-Tu.GTP.val2-tRNA + 84 EF-Tu.GTP.val3-tRNA + 37800 mg2 + rib_ini_b2701_21 -> rib_70_elo1_b2701_21_cplx. tl_elo_b2701_21_rib1, no gene assigned.
- 7539 H2O + rib_70_elo1_b2701_21_cplx -> 7539 EF-G.GDP + 7539 EF-Tu.GDP + 483 ala1_tRNA + 168 ala2_tRNA + 336 arg1_tRNA + 21 argX_tRNA + 420 asn1_tRNA + 378 asp1_tRNA + 21 cysT_tRNA + 21 fmet_tRNA + 441 gln1_tRNA + 84 gln2_tRNA + 210 glu1_tRNA + 504 gly1_tRNA + 84 glyT_tRNA + 105 glyU_tRNA + 15078 H+ + 147 hisR_tRNA + 252 ile1_tRNA + 336 leu1_tRNA + 126 leu2_tRNA + 189 leuU_tRNA + 42 leuZ_tRNA + 336 lys1_tRNA + 210 met1_tRNA + 37800 mg2 + 357 phe1_tRNA + 15078 Phosphate + 273 pro1_tRNA + 21 pro2_tRNA + 21 proL_tRNA + 147 proM_tRNA + rib_70_elo2_b2701_21_cplx + 42 ser1_tRNA + 63 ser2_tRNA + 84 ser3_tRNA + 42 serT_tRNA + 147 serV_tRNA + 189 thr1_tRNA + 84 thr2_tRNA + 105 thr3_tRNA + 42 thrU_tRNA + 168 trpT_tRNA + 357 tyr1_tRNA + 357 val1_tRNA + 63 val2_tRNA + 84 val3_tRNA. tl_elo_b2701_21_rib2, no gene assigned.
- 2046 EF-G.GTP + 88 EF-Tu.GTP.ala1-tRNA + 44 EF-Tu.GTP.ala2-tRNA + 66 EF-Tu.GTP.arg1-tRNA + 88 EF-Tu.GTP.asn1-tRNA + 11 EF-Tu.GTP.asp1-tRNA + 44 EF-Tu.GTP.cysT-tRNA + 11 EF-Tu.GTP.gln1-tRNA + 44 EF-Tu.GTP.gln2-tRNA + 88 EF-Tu.GTP.glu1-tRNA + 165 EF-Tu.GTP.gly1-tRNA + 22 EF-Tu.GTP.glyT-tRNA + 22 EF-Tu.GTP.glyU-tRNA + 55 EF-Tu.GTP.hisR-tRNA + 143 EF-Tu.GTP.ile1-tRNA + 11 EF-Tu.GTP.ile2-tRNA + 187 EF-Tu.GTP.leu1-tRNA + 11 EF-Tu.GTP.leu2-tRNA + 55 EF-Tu.GTP.leuU-tRNA + 22 EF-Tu.GTP.leuW-tRNA + 11 EF-Tu.GTP.leuZ-tRNA + 66 EF-Tu.GTP.lys1-tRNA + 66 EF-Tu.GTP.met1-tRNA + 143 EF-Tu.GTP.phe1-tRNA + 44 EF-Tu.GTP.pro1-tRNA + 22 EF-Tu.GTP.pro2-tRNA + 22 EF-Tu.GTP.proL-tRNA + 22 EF-Tu.GTP.proM-tRNA + 11 EF-Tu.GTP.ser1-tRNA + 11 EF-Tu.GTP.ser2-tRNA + 22 EF-Tu.GTP.serT-tRNA + 66 EF-Tu.GTP.serV-tRNA + 88 EF-Tu.GTP.thr1-tRNA + 11 EF-Tu.GTP.thr2-tRNA + 22 EF-Tu.GTP.thr3-tRNA + 22 EF-Tu.GTP.thrU-tRNA + 22 EF-Tu.GTP.trpT-tRNA + 77 EF-Tu.GTP.tyr1-tRNA + 44 EF-Tu.GTP.val1-tRNA + 22 EF-Tu.GTP.val2-tRNA + 55 EF-Tu.GTP.val3-tRNA + 10230 mg2 + rib_ini_b2702_11 -> rib_70_elo1_b2702_11_cplx. tl_elo_b2702_11_rib1, no gene assigned.
- 2035 H2O + rib_70_elo1_b2702_11_cplx -> 2035 EF-G.GDP + 2035 EF-Tu.GDP + 88 ala1_tRNA + 44 ala2_tRNA + 66 arg1_tRNA + 88 asn1_tRNA + 11 asp1_tRNA + 44 cysT_tRNA + 11 fmet_tRNA + 11 gln1_tRNA + 44 gln2_tRNA + 88 glu1_tRNA + 165 gly1_tRNA + 22 glyT_tRNA + 22 glyU_tRNA + 4070 H+ + 55 hisR_tRNA + 143 ile1_tRNA + 11 ile2_tRNA + 187 leu1_tRNA + 11 leu2_tRNA + 55 leuU_tRNA + 22 leuW_tRNA + 11 leuZ_tRNA + 66 lys1_tRNA + 66 met1_tRNA + 10230 mg2 + 143 phe1_tRNA + 4070 Phosphate + 44 pro1_tRNA + 22 pro2_tRNA + 22 proL_tRNA + 22 proM_tRNA + rib_70_elo2_b2702_11_cplx + 11 ser1_tRNA + 11 ser2_tRNA + 11 serT_tRNA + 66 serV_tRNA + 88 thr1_tRNA + 11 thr2_tRNA + 22 thr3_tRNA + 22 thrU_tRNA + 22 trpT_tRNA + 77 tyr1_tRNA + 44 val1_tRNA + 22 val2_tRNA + 55 val3_tRNA. tl_elo_b2702_11_rib2, no gene assigned.
- 186 EF-G.GTP + 8 EF-Tu.GTP.ala1-tRNA + 4 EF-Tu.GTP.ala2-tRNA + 6 EF-Tu.GTP.arg1-tRNA + 8 EF-Tu.GTP.asn1-tRNA + EF-Tu.GTP.asp1-tRNA + 4 EF-Tu.GTP.cysT-tRNA + EF-Tu.GTP.gln1-tRNA + 4 EF-Tu.GTP.gln2-tRNA + 8 EF-Tu.GTP.glu1-tRNA + 15 EF-Tu.GTP.gly1-tRNA + 2 EF-Tu.GTP.glyT-tRNA + 2 EF-Tu.GTP.glyU-tRNA + 5 EF-Tu.GTP.hisR-tRNA + 13 EF-Tu.GTP.ile1-tRNA + EF-Tu.GTP.ile2-tRNA + 17 EF-Tu.GTP.leu1-tRNA + EF-Tu.GTP.leu2-tRNA + 5 EF-Tu.GTP.leuU-tRNA + 2 EF-Tu.GTP.leuW-tRNA + EF-Tu.GTP.leuZ-tRNA + 6 EF-Tu.GTP.lys1-tRNA + 6 EF-Tu.GTP.met1-tRNA + 13 EF-Tu.GTP.phe1-tRNA + 4 EF-Tu.GTP.pro1-tRNA + 2 EF-Tu.GTP.pro2-tRNA + 2 EF-Tu.GTP.proL-tRNA + 2 EF-Tu.GTP.proM-tRNA + EF-Tu.GTP.ser1-tRNA + EF-Tu.GTP.ser2-tRNA + 2 EF-Tu.GTP.serT-tRNA + 6 EF-Tu.GTP.serV-tRNA + 8 EF-Tu.GTP.thr1-tRNA + EF-Tu.GTP.thr2-tRNA + 2 EF-Tu.GTP.thr3-tRNA + 2 EF-Tu.GTP.thrU-tRNA + 2 EF-Tu.GTP.trpT-tRNA + 7 EF-Tu.GTP.tyr1-tRNA + 4 EF-Tu.GTP.val1-tRNA + 2 EF-Tu.GTP.val2-tRNA + 5 EF-Tu.GTP.val3-tRNA + 930 mg2 + rib_ini_b2702_1 -> rib_70_elo1_b2702_1_cplx. tl_elo_b2702_1_rib1, no gene assigned.
- 185 H2O + rib_70_elo1_b2702_1_cplx -> 185 EF-G.GDP + 185 EF-Tu.GDP + 8 ala1_tRNA + 4 ala2_tRNA + 6 arg1_tRNA + 8 asn1_tRNA + asp1_tRNA + 4 cysT_tRNA + fmet_tRNA + gln1_tRNA + 4 gln2_tRNA + 8 glu1_tRNA + 15 gly1_tRNA + 2 glyT_tRNA + 2 glyU_tRNA + 370 H+ + 5 hisR_tRNA + 13 ile1_tRNA + ile2_tRNA + 17 leu1_tRNA + leu2_tRNA + 5 leuU_tRNA + 2 leuW_tRNA + leuZ_tRNA + 6 lys1_tRNA + 6 met1_tRNA + 930 mg2 + 13 phe1_tRNA + 370 Phosphate + 4 pro1_tRNA + 2 pro2_tRNA + 2 proL_tRNA + 2 proM_tRNA + rib_70_elo2_b2702_1_cplx + ser1_tRNA + ser2_tRNA + serT_tRNA + 6 serV_tRNA + 8 thr1_tRNA + thr2_tRNA + 2 thr3_tRNA + 2 thrU_tRNA + 2 trpT_tRNA + 7 tyr1_tRNA + 4 val1_tRNA + 2 val2_tRNA + 5 val3_tRNA. tl_elo_b2702_1_rib2, no gene assigned.
- 930 EF-G.GTP + 40 EF-Tu.GTP.ala1-tRNA + 20 EF-Tu.GTP.ala2-tRNA + 30 EF-Tu.GTP.arg1-tRNA + 40 EF-Tu.GTP.asn1-tRNA + 5 EF-Tu.GTP.asp1-tRNA + 20 EF-Tu.GTP.cysT-tRNA + 5 EF-Tu.GTP.gln1-tRNA + 20 EF-Tu.GTP.gln2-tRNA + 40 EF-Tu.GTP.glu1-tRNA + 75 EF-Tu.GTP.gly1-tRNA + 10 EF-Tu.GTP.glyT-tRNA + 10 EF-Tu.GTP.glyU-tRNA + 25 EF-Tu.GTP.hisR-tRNA + 65 EF-Tu.GTP.ile1-tRNA + 5 EF-Tu.GTP.ile2-tRNA + 85 EF-Tu.GTP.leu1-tRNA + 5 EF-Tu.GTP.leu2-tRNA + 25 EF-Tu.GTP.leuU-tRNA + 10 EF-Tu.GTP.leuW-tRNA + 5 EF-Tu.GTP.leuZ-tRNA + 30 EF-Tu.GTP.lys1-tRNA + 30 EF-Tu.GTP.met1-tRNA + 65 EF-Tu.GTP.phe1-tRNA + 20 EF-Tu.GTP.pro1-tRNA + 10 EF-Tu.GTP.pro2-tRNA + 10 EF-Tu.GTP.proL-tRNA + 10 EF-Tu.GTP.proM-tRNA + 5 EF-Tu.GTP.ser1-tRNA + 5 EF-Tu.GTP.ser2-tRNA + 10 EF-Tu.GTP.serT-tRNA + 30 EF-Tu.GTP.serV-tRNA + 40 EF-Tu.GTP.thr1-tRNA + 5 EF-Tu.GTP.thr2-tRNA + 10 EF-Tu.GTP.thr3-tRNA + 10 EF-Tu.GTP.thrU-tRNA + 10 EF-Tu.GTP.trpT-tRNA + 35 EF-Tu.GTP.tyr1-tRNA + 20 EF-Tu.GTP.val1-tRNA + 10 EF-Tu.GTP.val2-tRNA + 25 EF-Tu.GTP.val3-tRNA + 4650 mg2 + rib_ini_b2702_5 -> rib_70_elo1_b2702_5_cplx. tl_elo_b2702_5_rib1, no gene assigned.
- 925 H2O + rib_70_elo1_b2702_5_cplx -> 925 EF-G.GDP + 925 EF-Tu.GDP + 40 ala1_tRNA + 20 ala2_tRNA + 30 arg1_tRNA + 40 asn1_tRNA + 5 asp1_tRNA + 20 cysT_tRNA + 5 fmet_tRNA + 5 gln1_tRNA + 20 gln2_tRNA + 40 glu1_tRNA + 75 gly1_tRNA + 10 glyT_tRNA + 10 glyU_tRNA + 1850 H+ + 25 hisR_tRNA + 65 ile1_tRNA + 5 ile2_tRNA + 85 leu1_tRNA + 5 leu2_tRNA + 25 leuU_tRNA + 10 leuW_tRNA + 5 leuZ_tRNA + 30 lys1_tRNA + 30 met1_tRNA + 4650 mg2 + 65 phe1_tRNA + 1850 Phosphate + 20 pro1_tRNA + 10 pro2_tRNA + 10 proL_tRNA + 10 proM_tRNA + rib_70_elo2_b2702_5_cplx + 5 ser1_tRNA + 5 ser2_tRNA + 5 serT_tRNA + 30 serV_tRNA + 40 thr1_tRNA + 5 thr2_tRNA + 10 thr3_tRNA + 10 thrU_tRNA + 10 trpT_tRNA + 35 tyr1_tRNA + 20 val1_tRNA + 10 val2_tRNA + 25 val3_tRNA. tl_elo_b2702_5_rib2, no gene assigned.
- 5724 EF-G.GTP + 432 EF-Tu.GTP.ala1-tRNA + 126 EF-Tu.GTP.ala2-tRNA + 144 EF-Tu.GTP.arg1-tRNA + 36 EF-Tu.GTP.argX-tRNA + 72 EF-Tu.GTP.asn1-tRNA + 234 EF-Tu.GTP.asp1-tRNA + 72 EF-Tu.GTP.cysT-tRNA + 126 EF-Tu.GTP.gln1-tRNA + 72 EF-Tu.GTP.gln2-tRNA + 198 EF-Tu.GTP.glu1-tRNA + 612 EF-Tu.GTP.gly1-tRNA + 72 EF-Tu.GTP.glyT-tRNA + 18 EF-Tu.GTP.glyU-tRNA + 90 EF-Tu.GTP.hisR-tRNA + 576 EF-Tu.GTP.ile1-tRNA + 288 EF-Tu.GTP.leu1-tRNA + 36 EF-Tu.GTP.leu2-tRNA + 162 EF-Tu.GTP.leuU-tRNA + 90 EF-Tu.GTP.leuZ-tRNA + 234 EF-Tu.GTP.lys1-tRNA + 90 EF-Tu.GTP.met1-tRNA + 198 EF-Tu.GTP.phe1-tRNA + 198 EF-Tu.GTP.pro1-tRNA + 54 EF-Tu.GTP.pro2-tRNA + 54 EF-Tu.GTP.proL-tRNA + 72 EF-Tu.GTP.proM-tRNA + 90 EF-Tu.GTP.ser1-tRNA + 90 EF-Tu.GTP.ser2-tRNA + 54 EF-Tu.GTP.ser3-tRNA + 18 EF-Tu.GTP.serT-tRNA + 72 EF-Tu.GTP.serV-tRNA + 162 EF-Tu.GTP.thr1-tRNA + 72 EF-Tu.GTP.thr2-tRNA + 90 EF-Tu.GTP.thr3-tRNA + 36 EF-Tu.GTP.thrU-tRNA + 72 EF-Tu.GTP.trpT-tRNA + 108 EF-Tu.GTP.tyr1-tRNA + 252 EF-Tu.GTP.val1-tRNA + 162 EF-Tu.GTP.val2-tRNA + 90 EF-Tu.GTP.val3-tRNA + 28620 mg2 + rib_ini_b2703_18 -> rib_70_elo1_b2703_18_cplx. tl_elo_b2703_18_rib1, no gene assigned.
- 5706 H2O + rib_70_elo1_b2703_18_cplx -> 5706 EF-G.GDP + 5706 EF-Tu.GDP + 432 ala1_tRNA + 126 ala2_tRNA + 144 arg1_tRNA + 36 argX_tRNA + 72 asn1_tRNA + 234 asp1_tRNA + 72 cysT_tRNA + 18 fmet_tRNA + 126 gln1_tRNA + 54 gln2_tRNA + 198 glu1_tRNA + 612 gly1_tRNA + 72 glyT_tRNA + 18 glyU_tRNA + 11412 H+ + 90 hisR_tRNA + 576 ile1_tRNA + 288 leu1_tRNA + 36 leu2_tRNA + 162 leuU_tRNA + 90 leuZ_tRNA + 234 lys1_tRNA + 90 met1_tRNA + 28620 mg2 + 198 phe1_tRNA + 11412 Phosphate + 198 pro1_tRNA + 54 pro2_tRNA + 54 proL_tRNA + 72 proM_tRNA + rib_70_elo2_b2703_18_cplx + 90 ser1_tRNA + 90 ser2_tRNA + 54 ser3_tRNA + 18 serT_tRNA + 72 serV_tRNA + 162 thr1_tRNA + 72 thr2_tRNA + 90 thr3_tRNA + 36 thrU_tRNA + 72 trpT_tRNA + 108 tyr1_tRNA + 252 val1_tRNA + 162 val2_tRNA + 90 val3_tRNA. tl_elo_b2703_18_rib2, no gene assigned.